A KEGG organism pathway
Organism: Dehalococcoides mccartyi CBDB1 (Prokaryotes > Bacteria > Chloroflexota > Dehalococcoides)
Genes are placed on KEGG's reference pathway by orthology. The organism may not use every step.

[Reaction sequence 1]
1) Pyruvate => (S)-2-Acetolactate. (S)-2-Acetolactate + CO2 <=> 2 Pyruvate (R00226, EC 2.2.1.6). Catalysed by acetolactate synthase I/II/III large subunit: ilvB (cbdbA813); acetolactate synthase I/III small subunit: ilvN (cbdbA812).
2) (S)-2-Acetolactate <=> 3-Hydroxy-3-methyl-2-oxobutanoic acid (R05071, EC 1.1.1.86). Catalysed by ketol-acid reductoisomerase: ilvC (cbdbA811).
3) 3-Hydroxy-3-methyl-2-oxobutanoic acid <=> (R)-2,3-Dihydroxy-3-methylbutanoate. (R)-2,3-Dihydroxy-3-methylbutanoate + NADP+ <=> 3-Hydroxy-3-methyl-2-oxobutanoic acid + NADPH + H+ (R04440, EC 1.1.1.86). Catalysed by ketol-acid reductoisomerase: ilvC.
- Alternative to steps 2-3: (S)-2-Acetolactate => (R)-2,3-Dihydroxy-3-methylbutanoate. (R)-2,3-Dihydroxy-3-methylbutanoate + NADP+ <=> (S)-2-Acetolactate + NADPH + H+ (R04439, EC 1.1.1.86). Catalysed by ketol-acid reductoisomerase: ilvC.
4) (R)-2,3-Dihydroxy-3-methylbutanoate => 3-Methyl-2-oxobutanoic acid. (R)-2,3-Dihydroxy-3-methylbutanoate <=> 3-Methyl-2-oxobutanoic acid + H2O (R04441, EC 4.2.1.9). Catalysed by dihydroxy-acid dehydratase: ilvD (cbdbA815).
5) 3-Methyl-2-oxobutanoic acid => L-Valine. L-Valine + 2-Oxoglutarate <=> 3-Methyl-2-oxobutanoic acid + L-Glutamate (R01214, EC 2.6.1.42). Catalysed by branched-chain amino acid aminotransferase: ilvE (cbdbA11).
6) New starting compound: 2-Oxobutanoate => (S)-2-Aceto-2-hydroxybutanoate. Pyruvate + 2-Oxobutanoate <=> (S)-2-Aceto-2-hydroxybutanoate + CO2 (R08648, EC 2.2.1.6). Catalysed by acetolactate synthase I/II/III large subunit: ilvB; acetolactate synthase I/III small subunit: ilvN.
7) (S)-2-Aceto-2-hydroxybutanoate <=> (R)-3-Hydroxy-3-methyl-2-oxopentanoate (R05069, EC 1.1.1.86). Catalysed by ketol-acid reductoisomerase: ilvC.
8) (R)-3-Hydroxy-3-methyl-2-oxopentanoate <=> (R)-2,3-Dihydroxy-3-methylpentanoate. (R)-2,3-Dihydroxy-3-methylpentanoate + NADP+ <=> (R)-3-Hydroxy-3-methyl-2-oxopentanoate + NADPH + H+ (R05068, EC 1.1.1.86). Catalysed by ketol-acid reductoisomerase: ilvC.
9) (R)-2,3-Dihydroxy-3-methylpentanoate => (S)-3-Methyl-2-oxopentanoic acid. (R)-2,3-Dihydroxy-3-methylpentanoate <=> (S)-3-Methyl-2-oxopentanoic acid + H2O (R05070, EC 4.2.1.9). Catalysed by dihydroxy-acid dehydratase: ilvD.
10) (S)-3-Methyl-2-oxopentanoic acid => L-Isoleucine. L-Isoleucine + 2-Oxoglutarate <=> (S)-3-Methyl-2-oxopentanoic acid + L-Glutamate (R02199, EC 2.6.1.42). Catalysed by branched-chain amino acid aminotransferase: ilvE.

[Reaction sequence 2]
1) 3-Methyl-2-oxobutanoic acid + Acetyl-CoA => alpha-Isopropylmalate. alpha-Isopropylmalate + CoA <=> Acetyl-CoA + 3-Methyl-2-oxobutanoic acid + H2O (R01213, EC 2.3.3.13). Catalysed by 2-isopropylmalate synthase: cbdbA803, leuA (cbdbA808).
2) alpha-Isopropylmalate <=> (2R,3S)-3-Isopropylmalate. alpha-Isopropylmalate <=> 2-Isopropylmaleate + H2O (R03968, EC 4.2.1.33). Catalysed by 3-isopropylmalate/(R)-2-methylmalate dehydratase large subunit: cbdbA405, leuC (cbdbA806); 3-isopropylmalate/(R)-2-methylmalate dehydratase small subunit: cbdbA407, leuD (cbdbA805). Then: (2R,3S)-3-Isopropylmalate <=> 2-Isopropylmaleate + H2O (R04001, EC 4.2.1.33). Catalysed by 3-isopropylmalate/(R)-2-methylmalate dehydratase large subunit: cbdbA405, leuC; 3-isopropylmalate/(R)-2-methylmalate dehydratase small subunit: cbdbA407, leuD.
3) (2R,3S)-3-Isopropylmalate => 4-Methyl-2-oxopentanoate. (2R,3S)-3-Isopropylmalate + NAD+ <=> (2S)-2-Isopropyl-3-oxosuccinate + NADH + H+ (R04426, EC 1.1.1.85). Catalysed by 3-isopropylmalate dehydrogenase: leuB (cbdbA804). Then: 4-Methyl-2-oxopentanoate + CO2 <=> (2S)-2-Isopropyl-3-oxosuccinate (R01652). Non-enzymatic.

[Reaction sequence 3 (genes listed for only part of it)]
1) Pyruvate => (R)-2-Methylmalate. Reaction R07399. No gene is listed for this step.
2) (R)-2-Methylmalate => 2-Methylmaleate. (R)-2-Methylmalate <=> 2-Methylmaleate + H2O (R03896, EC 4.2.1.35). Catalysed by 3-isopropylmalate/(R)-2-methylmalate dehydratase large subunit: cbdbA405, leuC; 3-isopropylmalate/(R)-2-methylmalate dehydratase small subunit: cbdbA407, leuD.
3) 2-Methylmaleate => D-erythro-3-Methylmalate. 2-Methylmaleate + H2O <=> D-erythro-3-Methylmalate (R03898, EC 4.2.1.35). Catalysed by 3-isopropylmalate/(R)-2-methylmalate dehydratase large subunit: cbdbA405, leuC; 3-isopropylmalate/(R)-2-methylmalate dehydratase small subunit: cbdbA407, leuD.
4) D-erythro-3-Methylmalate => 2-Oxobutanoate. 2-Oxobutanoate + CO2 + NADH + H+ <=> D-erythro-3-Methylmalate + NAD+ (R00994, EC 1.1.1.85). Catalysed by 3-isopropylmalate dehydrogenase: leuB.

[Further reactions]
- L-Leucine <=> 4-Methyl-2-oxopentanoate. L-Leucine + 2-Oxoglutarate <=> 4-Methyl-2-oxopentanoate + L-Glutamate (R01090, EC 2.6.1.42). Catalysed by branched-chain amino acid aminotransferase: ilvE.

This pathway is Valine, leucine and isoleucine biosynthesis - Dehalococcoides mccartyi CBDB1.
KEGG pathway deh00290
Class: Metabolism > Amino acid metabolism

[Modules complete in this genome]
- Valine/isoleucine biosynthesis, pyruvate => valine / 2-oxobutanoate => isoleucine (M00019)
- Leucine biosynthesis, 2-oxoisovalerate => 2-oxoisocaproate (M00432)
